bin23.mdl (vicru93/Community-scale-metabolic-modelling-in-AD): Inorganic Ion Transport and Metabolism
Organism: an organism or community that the file does not name
5 reactions and 1 gene.
The model file names no subsystems; reactions are grouped by the subsystem or pathway that their identifiers have in BiGG, VMH, KEGG or MetaCyc, so a group may be only a fragment of its pathway.

1. Copper-transporting ATPase (rxn05528_c0), EC 3.6.3.4, 3.6.3.-
   H2O [cytosol] + ATP [cytosol] + Cu2+ [cytosol] -> ADP [cytosol] + Phosphate [cytosol] + Cu2+ [extracellular space] + H+ [cytosol]
   Genes: bin23.fa_assembly.RAST.CDS.578

2. Mercury (Hg+2) ABC transporter (periplasm) (rxn08715_c0)
   H2O [cytosol] + ATP [cytosol] + Hg2+ [cytosol] -> ADP [cytosol] + Phosphate [cytosol] + H+ [cytosol] + Hg2+ [extracellular space]
   Genes: bin23.fa_assembly.RAST.CDS.578

3. Ammonia transport via diffusion (rxn05466_c0)
   NH3 [extracellular space] <-> NH3 [cytosol]

4. enterobactin Fe(III) binding (spontaneous) (rxn08502_e0)
   Enterobactin + fe3 <-> Fe-enterochlin  (extracellular space)

5. Chloride/proton antiport (rxn08233_c0)
   H+ [cytosol] + 2 Cl- [extracellular space] -> H+ [extracellular space] + 2 Cl- [cytosol]